# Cardiolipin Biosynthesis CL(20:2(11Z,14Z)/18:0/16:1(9Z)/22:5(7Z,10Z,13Z,16Z,19Z)) (SMP0693873)

Organism: Rattus norvegicus
Category: Metabolite Pathway / Metabolic
Propagated by homology from SMP0238190

## Summary
Cardiolipin (CL) is an important component of the inner mitochondrial membrane where it constitutes about 20% of the total lipid composition. It is essential for the optimal function of numerous enzymes that are involved in mitochondrial energy metabolism (Wikipedia). Cardiolipin biosynthesis occurs mainly in the mitochondria, but there also exists an alternative synthesis route for CDP-diacylglycerol that takes place in the endoplasmic reticulum. This second route may supplement this pathway. All membrane-localized enzymes are coloured dark green in the image. First, dihydroxyacetone phosphate (or glycerone phosphate) from glycolysis is used by the cytosolic enzyme glycerol-3-phosphate dehydrogenase [NAD(+)] to synthesize sn-glycerol 3-phosphate. Second, the mitochondrial outer membrane enzyme glycerol-3-phosphate acyltransferase esterifies an acyl-group to the sn-1 position of sn-glycerol 3-phosphate to form 1-acyl-sn-glycerol 3-phosphate (lysophosphatidic acid or LPA). Third, the enzyme 1-acyl-sn-glycerol-3-phosphate acyltransferase converts LPA into phosphatidic acid (PA or 1,2-diacyl-sn-glycerol 3-phosphate) by esterifying an acyl-group to the sn-2 position of the glycerol backbone. PA is then transferred to the inner mitochondrial membrane to continue cardiolipin synthesis. Fourth, magnesium-dependent phosphatidate cytidylyltransferase catalyzes the conversion of PA into CDP-diacylglycerol. Fifth, CDP-diacylglycerol--glycerol-3-phosphate 3-phosphatidyltransferase synthesizes phosphatidylglycerophosphate (PGP). Sixth, phosphatidylglycerophosphatase and protein-tyrosine phosphatase dephosphorylates PGP to form phosphatidylglycerol (PG). Last, cardiolipin synthase catalyzes the synthesis of cardiolipin by transferring a phosphatidyl group from a second CDP-diacylglycerol to PG. It requires a divalent metal cation cofactor.

## References
PMID 15057822, PMID 22673903, PMID 15489334, PMID 15632090